2702.99 (emmamglass/Gardnerella_Pangenome): Cysteine and methionine metabolism
Organism: Gardnerella vaginalis
16 reactions and 16 genes.
The model file names no subsystems; reactions are grouped by the subsystem or pathway that their identifiers have in BiGG, VMH, KEGG or MetaCyc, so a group may be only a fragment of its pathway.
The model names genes by KEGG entries, such as gva:HMPREF0424_0663. These are probably homologs, not this organism's own genes.

- 3-Mercaptolactate + NAD ⇌ Mercaptopyruvate + NADH + H+ in the cytosol. 3-Mercaptolactate:NAD+ oxidoreductase (EC 1.1.1.27), encoded by gva:HMPREF0424_0663 or gvg:HMPREF0421_20527.
- L-Glutamate + Mercaptopyruvate ⇌ 2-Oxoglutarate + L-Cysteine in the cytosol. CGT (EC 2.6.1.1, 2.6.1.3), encoded by gvg:HMPREF0421_20325.
- L-Cysteate + 2-Oxoglutarate ⇌ 3-Sulfopyruvate + L-Glutamate in the cytosol. L-Cysteate:2-oxoglutarate aminotransferase (EC 2.6.1.1), encoded by gvg:HMPREF0421_20325.
- 3-Sulfinoalanine + 2-Oxoglutarate ⇌ 3-Sulfinopyruvate + L-Glutamate in the cytosol. 3-Sulfino-L-Alanine:2-Oxoglutarate Aminotransferase (EC 2.6.1.1), encoded by gvg:HMPREF0421_20325.
- 5-Methylthioadenosine + H2O ⇌ 5-Methylthio-D-ribose + Adenine in the cytosol. 5'-methylthioadenosine nucleosidase (EC 3.2.2.16, 3.2.2.9), encoded by gvh:HMPREF9231_1204 or gvg:HMPREF0421_20379.
- H2O + S-Adenosyl-homocysteine ⇌ S-Ribosylhomocysteine + Adenine in the cytosol. S-Adenosyl-L-homocysteine homocysteinylribohydrolase (EC 3.2.2.9), encoded by gvh:HMPREF9231_1204 or gvg:HMPREF0421_20379.
- S-Ribosylhomocysteine → N-(3-Oxododecanoyl)homoserine lactone + Homocysteine in the cytosol. S-(5-deoxy-D-ribos-5-yl)-L-homocysteine homocysteine-lyase[(4S)-4,5-dihydroxypentan-2,3-dione-forming] (EC 4.4.1.21), encoded by gvg:HMPREF0421_20913.
- 5-Methyltetrahydrofolate + Homocysteine ⇌ L-Methionine + Tetrahydrofolate in the cytosol. 5-Methyltetrahydrofolate:L-homocysteine S-methyltransferase (EC 2.1.1.13), encoded by daa:AKL17_2636.
- L-Methionine + H2O + ATP → Phosphate + PPi + S-Adenosyl-L-methionine + H+ in the cytosol. Methionine Adenosyltransferase (EC 2.5.1.6), encoded by gvh:HMPREF9231_0802.
- DNA cytosine + S-Adenosyl-L-methionine ⇌ DNA 5-methylcytosine + S-Adenosyl-homocysteine + H+ in the cytosol. DNA (cytosine-5-)-methyltransferase (EC 2.1.1.37), encoded by ank:AnaeK_3948.
- H2O + S-Adenosyl-homocysteine ⇌ Homocysteine + Adenosine in the cytosol. ADENOSYLHOMOCYSTEINASE-RXN (EC 3.3.1.1), encoded by gvg:HMPREF0421_20382.
- Homocysteine + 5-Methyltetrahydropteroyltri-L-glutamate → L-Methionine + Tetrahydropteroyltri-L-glutamate in the cytosol. 5-Methyltetrahydropteroyltriglutamate---Homocysteine S-Methyltransferase (EC 2.1.1.14), encoded by gvh:HMPREF9231_0819.
- Acetyl-CoA + L-Serine ⇌ O-Acetyl-L-serine + CoA in the cytosol. Serine Acetyltransferase (EC 2.3.1.30), encoded by gvg:HMPREF0421_21032 or mpl:Mpal_1220.
- H2S + O-Acetyl-L-serine → Acetate + L-Cysteine in the cytosol. Cysteine Synthase (EC 2.5.1.47, 2.5.1.65), encoded by gvg:HMPREF0421_21031 or pfla:Pflav_073950.
- L-Serine ⇌ Dehydroalanine + H2O in the cytosol. L-Serine hydro-lyase (deaminating) (EC 4.3.1.17), encoded by gvg:HMPREF0421_20456.
- (2R)-2-azaniumyl-4-{[(2R)-2-azaniumyl-2-carboxylatoethyl]sulfanyl}butanoate + H2O → NH3 + Pyruvate + Homocysteine in the cytosol. Cystathionine L-Homocysteine-Lyase (Deaminating) (EC 4.4.1.8), no gene assigned.